Nitrotoluene degradation in Streptococcus sp. FDAARGOS_520
Subsystem of 2420308.3 (emmamglass/Bacterial_Pathogens_GENRE_Database), a genome-scale metabolic model of Streptococcus sp. FDAARGOS_520. It holds 3 reactions and 2 genes.
The model file names no subsystems; reactions are grouped by the subsystem or pathway that their identifiers have in BiGG, VMH, KEGG or MetaCyc, so a group may be only a fragment of its pathway.
The model names genes by KEGG entries, such as grs:C7S20_18170. These are probably homologs, not this organism's own genes.

1. rxn07804 (rxn07804_c), EC 1.-.-.-
   Trinitrotoluene + 2 NADPH + 2 H+ <=> 4-Hydroxylamino-2,6-dinitrotoluene + H2O + 2 NADP  (cytosol)
   Genes: grs:C7S20_18170 or caph:CGC49_06600

2. rxn07807 (rxn07807_c), EC 1.-.-.-
   2 NADH + 2 H+ + Trinitrotoluene <=> H2O + 2 NAD + 4-Hydroxylamino-2,6-dinitrotoluene  (cytosol)
   Genes: grs:C7S20_18170 or caph:CGC49_06600

3. rxn07832 (rxn07832_c), EC 1.-.-.-
   2 NADH + 2 H+ + Trinitrotoluene <=> 2-Hydroxylamino-4,6-dinitrotoluene + H2O + 2 NAD  (cytosol)
   Genes: grs:C7S20_18170 or caph:CGC49_06600

Genes: grs:C7S20_18170, caph:CGC49_06600